Cell wall biosynthesis in an organism or community that the file does not name
Subsystem of MegaModel for ASV00001;seqs=10697401;samples=1978 from 2 members (ModelSEED/MicrobiomeNotebooks), a genome-scale metabolic model of an organism or community that the file does not name. It holds 28 reactions and 13 genes.
The model file names no subsystems; reactions are grouped by the subsystem or pathway that their identifiers have in BiGG, VMH, KEGG or MetaCyc, so a group may be only a fragment of its pathway.

1. CDP-glycerol polyglycerophosphate glycerophosphotransferase
   N-Acetyl-beta-D-mannosaminyl-1,4-N-acetyl-D- glucosaminyldiphosphoundecaprenol + 45 CDPglycerol ⇌ 45 CMP + 45 H+ + Prenol-45n teichoic acid  (cytosol)
   Genes: (ADH70_RS00835 or ADH70_RS00840 or ADH70_RS00800) and ADH70_RS00805
   MetaNetX MNXR28650

2. D-alanine-polyphosphoribitol ligase
   Prenol-45n teichoic acid + 45 D-alanine + 45 ATP → Prenol-45n teichoic acid-alanine substituted + 45 AMP + 45 H2O + 45 Diphosphate  (cytosol)
   Genes: ADH70_RS21745 and unknown gene and ADH70_RS21760 and ADH70_RS21755
   MetaNetX MNXR28649

3. Teichoic acid D-alanine substituted export
   Peptidoglycan polymer (n-1 subunits) + Prenol-45n teichoic acid-alanine substituted ⇌ glycerol teichoic acid (n=45), linked, D-ala substituted + Undecaprenyl phosphate  (cytosol)
   Genes: (ADH70_RS20300 or ADH70_RS00755) and ADH70_RS00750
   MetaNetX MNXR28654

4. Teichoic acid glucose substituted export
   Peptidoglycan polymer (n-1 subunits) + Prenol-45n teichoic acid-glucose substituted ⇌ glycerol teichoic acid (n=45), linked, glucose substituted + Undecaprenyl phosphate  (cytosol)
   Genes: (ADH70_RS00755 or ADH70_RS20300) and ADH70_RS00750
   MetaNetX MNXR28653

5. Teichoic acid unsubstituted export
   Peptidoglycan polymer (n-1 subunits) + Prenol-45n teichoic acid ⇌ glycerol teichoic acid (n=45), linked, unsubstituted + Undecaprenyl phosphate  (cytosol)
   Genes: ADH70_RS00750 and (ADH70_RS20300 or ADH70_RS00755)
   MetaNetX MNXR28652

6. Polyglycerol-phosphate alpha-glucosyltransferase
   45 UDPglucose + Prenol-45n teichoic acid ⇌ Prenol-45n teichoic acid-glucose substituted + 45 H+ + 45 UDP  (cytosol)
   MetaNetX MNXR80491

7. Hexadecanoyl(palmitoyl)-glycerol-3-phosphate O-acyltransferase
   Glycerol 3-phosphate + fa6coa,Iso-C16:0 CoA Isohexadecanoyl-CoA ⇌ 1-hexadecanoyl-sn-glycerol 3-phosphate + CoA  (cytosol)
   Genes: ADH70_RS03765 and ADH70_RS03435
   MetaNetX MNXR80496

8. Peptidoglycan subunit synthesis
   Peptidoglycan polymer (n-1 subunits) + H+ + Undecaprenyl-diphospho-N-acetylmuramoyl-(N-acetylglucosamine)-L-ala-D-glu-meso-2,6-diaminopimeloyl-D-ala-D-ala → Peptidoglycan polymer (n subunits) + Undecaprenyl diphosphate + CO2  (cytosol)
   Genes: ADH70_RS23335
   MetaNetX MNXR67415

9. Tetradecanoyl-CoA(myristoyl)-glycerol-3-phosphate O-acyltransferase
   Glycerol 3-phosphate + Tetradecanoyl-CoA (n-C14:0CoA) ⇌ 1-tetradecanoyl-sn-glycerol 3-phosphate + CoA  (cytosol)
   Genes: ADH70_RS03435 and ADH70_RS03765
   MetaNetX MNXR28660

10. myristoyl-lipoteichoic acid synthesis (n=24), linked, unsubstituted, EC 2.7.8.12
   Diglucosyl-1,2 dimyristoylglycerol + 24 CDPglycerol ⇌ Myristoyllipoteichoic acid (n=24), linked, unsubstituted + 24 CMP + 24 H+  (cytosol)
   Genes: ADH70_RS00835 or ADH70_RS00840 or ADH70_RS00800
   MetaNetX MNXR28747

11. Myristoyl-lipoteichoic acid synthesis n=24 unlinked D-alanine substituted
   24 D-alanine + 24 ATP + Myristoyllipoteichoic acid (n=24), linked, unsubstituted → Myristoyllipoteichoic acid (n=24), linked, D-alanine substituted + 24 AMP + 24 H2O + 24 Diphosphate  (cytosol)
   Genes: ADH70_RS21745
   MetaNetX MNXR94336

12. palmitoyl-lipoteichoic acid synthesis (n=24), linked, unsubstituted, EC 2.7.8.12
   Diglucosyl-1,2 dipalmitoylglycerol + 24 CDPglycerol ⇌ Palmitoyllipoteichoic acid (n=24), linked, unsubstituted + 24 CMP + 24 H+  (cytosol)
   Genes: ADH70_RS00835 or ADH70_RS00800 or ADH70_RS00840
   MetaNetX MNXR28746

13. Palmitoyl-lipoteichoic acid synthesis n=24 unlinked D-alanine substituted
   24 D-alanine + 24 ATP + Palmitoyllipoteichoic acid (n=24), linked, unsubstituted → Palmitoyllipoteichoic acid (n=24), linked, D-alanine substituted + 24 AMP + 24 H2O + 24 Diphosphate  (cytosol)
   Genes: ADH70_RS21745
   MetaNetX MNXR28773

14. stearoyl-lipoteichoic acid synthesis (n=24), linked, unsubstituted, EC 2.7.8.12
   Diglucosyl-1,2 distearoylglycerol + 24 CDPglycerol ⇌ Stearoyllipoteichoic acid (n=24), linked, unsubstituted + 24 CMP + 24 H+  (cytosol)
   Genes: ADH70_RS00835 or ADH70_RS00800 or ADH70_RS00840
   MetaNetX MNXR28748

15. Stearoyl-lipoteichoic acid synthesis n=24 unlinked D-alanine substituted
   24 D-alanine + 24 ATP + Stearoyllipoteichoic acid (n=24), linked, unsubstituted → Stearoyllipoteichoic acid (n=24), linked, D-alanine substituted + 24 AMP + 24 H2O + 24 Diphosphate  (cytosol)
   Genes: ADH70_RS21745
   MetaNetX MNXR28775

16. anteisopentadecanoyl-lipoteichoic acid synthesis (n=24), linked, unsubstituted, EC 2.7.8.12
   Diglucosyl-1,2 dianteisopentadecanoylglycerol + 24 CDPglycerol ⇌ Anteisopentadecanoyllipoteichoic acid (n=24), linked, unsubstituted + 24 CMP + 24 H+  (cytosol)
   Genes: ADH70_RS00840 or ADH70_RS00800 or ADH70_RS00835
   MetaNetX MNXR28753

17. Anteisopentadecanoyl-lipoteichoic acid synthesis n=24 unlinked D-alanine substituted
   Anteisopentadecanoyllipoteichoic acid (n=24), linked, unsubstituted + 24 D-alanine + 24 ATP → Anteisopentadecanoyllipoteichoic acid (n=24), linked, D-alanine substituted + 24 AMP + 24 H2O + 24 Diphosphate  (cytosol)
   Genes: ADH70_RS21745
   MetaNetX MNXR80543

18. anteisoheptadecanoyl-lipoteichoic acid synthesis (n=24), linked, unsubstituted, EC 2.7.8.12
   Diglucosyl-1,2 dianteisoheptadecanoylglycerol + 24 CDPglycerol ⇌ Anteisoheptadecanoyllipoteichoic acid (n=24), linked, unsubstituted + 24 CMP + 24 H+  (cytosol)
   Genes: ADH70_RS00835 or ADH70_RS00800 or ADH70_RS00840
   MetaNetX MNXR28750

19. Anteisoheptadecanoyl-lipoteichoic acid synthesis n=24 unlinked D-alanine substituted
   Anteisoheptadecanoyllipoteichoic acid (n=24), linked, unsubstituted + 24 D-alanine + 24 ATP → Anteisoheptadecanoyllipoteichoic acid (n=24), linked, D-alanine substituted + 24 AMP + 24 H2O + 24 Diphosphate  (cytosol)
   Genes: ADH70_RS21745
   MetaNetX MNXR28777

20. isotetradecanoyl-lipoteichoic acid synthesis (n=24), linked, unsubstituted, EC 2.7.8.12
   Diglucosyl-1,2 diisotetradecanoylglycerol + 24 CDPglycerol ⇌ Isotetradecanoyllipoteichoic acid (n=24), linked, unsubstituted + 24 CMP + 24 H+  (cytosol)
   Genes: ADH70_RS00800 or ADH70_RS00840 or ADH70_RS00835
   MetaNetX MNXR28751

21. Isotetradecanoyl-lipoteichoic acid synthesis n=24 unlinked D-alanine substituted
   24 D-alanine + 24 ATP + Isotetradecanoyllipoteichoic acid (n=24), linked, unsubstituted → Isotetradecanoyllipoteichoic acid (n=24), linked, D-alanine substituted + 24 AMP + 24 H2O + 24 Diphosphate  (cytosol)
   Genes: ADH70_RS21745
   MetaNetX MNXR28778

22. isopentadecanoyl-lipoteichoic acid synthesis (n=24), linked, unsubstituted, EC 2.7.8.12
   Diglucosyl-1,2 diisopentadecanoylglycerol + 24 CDPglycerol ⇌ Isopentadecanoyllipoteichoic acid (n=24), linked, unsubstituted + 24 CMP + 24 H+  (cytosol)
   Genes: ADH70_RS00835 or ADH70_RS00840 or ADH70_RS00800
   MetaNetX MNXR28752

23. Isopentadecanoyl-lipoteichoic acid synthesis n=24 unlinked D-alanine substituted
   24 D-alanine + 24 ATP + Isopentadecanoyllipoteichoic acid (n=24), linked, unsubstituted → Isopentadecanoyllipoteichoic acid (n=24), linked, D-alanine substituted + 24 AMP + 24 H2O + 24 Diphosphate  (cytosol)
   Genes: ADH70_RS21745
   MetaNetX MNXR28779

24. isohexadecanoyl-lipoteichoic acid synthesis (n=24), linked, unsubstituted, EC 2.7.8.12
   Diglucosyl-1,2 diisohexadecanoylglycerol + 24 CDPglycerol ⇌ Isohexadecanoyllipoteichoic acid (n=24), linked, unsubstituted + 24 CMP + 24 H+  (cytosol)
   Genes: ADH70_RS00840 or ADH70_RS00800 or ADH70_RS00835
   MetaNetX MNXR28754

25. Isohexadecanoyl-lipoteichoic acid synthesis n=24 unlinked D-alanine substituted
   24 D-alanine + 24 ATP + Isohexadecanoyllipoteichoic acid (n=24), linked, unsubstituted → Isohexadecanoyllipoteichoic acid (n=24), linked, D-alanine substituted + 24 AMP + 24 H2O + 24 Diphosphate  (cytosol)
   Genes: ADH70_RS21745
   MetaNetX MNXR28781

26. isoheptadecanoyl-lipoteichoic acid synthesis (n=24), linked, unsubstituted, EC 2.7.8.12
   Diglucosyl-1,2 diisoheptadecanoylglycerol + 24 CDPglycerol ⇌ Isoheptadecanoyllipoteichoic acid (n=24), linked, unsubstituted + 24 CMP + 24 H+  (cytosol)
   Genes: ADH70_RS00800 or ADH70_RS00840 or ADH70_RS00835
   MetaNetX MNXR28749

27. Isoheptadecanoyl-lipoteichoic acid synthesis n=24 unlinked D-alanine substituted
   24 D-alanine + 24 ATP + Isoheptadecanoyllipoteichoic acid (n=24), linked, unsubstituted → Isoheptadecanoyllipoteichoic acid (n=24), linked, D-alanine substituted + 24 AMP + 24 H2O + 24 Diphosphate  (cytosol)
   Genes: ADH70_RS21745
   MetaNetX MNXR28776

28. Minor teichoic acid synthesis (n=30)
   30 UDP-N-acetyl-D-galactosamine(2-) + H2O + 30 UDPglucose ⇌ minor teichoic acid (acetylgalactosamine glucose phosphate, n=30) + 30 UDP + 30 UMP  (cytosol)
   MetaNetX MNXR84311